beta-Alanine metabolism in Clostridium cadaveris
Subsystem of 1529.18 (emmamglass/ProbioticsAndWomensHealth), a genome-scale metabolic model of Clostridium cadaveris. It holds 4 reactions and 4 genes.
The model file names no subsystems; reactions are grouped by the subsystem or pathway that their identifiers have in BiGG, VMH, KEGG or MetaCyc, so a group may be only a fragment of its pathway.
Gene identifiers with a prefix, such as hhw:NCTC503_00479, appear to be sequence matches in KEGG and can belong to other species.

1. 3-aminopropanal:NAD+ oxidoreductase, EC 1.2.1.-, 1.2.1.19, 1.2.1.3
   3-Aminopropanal + H2O + NAD <-> NADH + 2 H+ + beta-Alanine  (cytosol)
   Genes: hhw:NCTC503_00479

2. Pantoate:Beta-Alanine Ligase (Amp-Forming), EC 6.3.2.1
   Pantoate + ATP + beta-Alanine -> PPi + AMP + 2 H+ + PAN  (cytosol)
   Genes: rto:RTO_02640

3. L-Aspartate 1-Carboxy-Lyase (Beta-Alanine-Forming), EC 4.1.1.11, 4.1.1.15
   L-Aspartate + H+ -> beta-Alanine + CO2  (cytosol)
   Genes: rum:CK1_24080

4. Malonyl-CoA Decarboxylase, EC 4.1.1.9
   H+ + Malonyl-CoA -> CO2 + Acetyl-CoA  (cytosol)
   Genes: sme:SMa0151